Vitamin E metabolism in Homo sapiens
Subsystem of blankName (saracardoso/Metabolic_Models), a genome-scale metabolic model of Homo sapiens. It holds 45 reactions and 55 genes.

- alpha-tocotrienol + H+ + NADPH + O2 -> 13-hydroxy-alpha-tocotrienol + H2O + NADP+ in the cytosol. MAR06426 (EC 1.14.13.30), encoded by CYP4F11 or CYP4F22 or CYP4F2 or CYP4F8 or CYP4F3. PMID 11997390, 10191290, 12368403, 11997390, 10191290, 12368403. MetaNetX MNXR103914.
- 13-hydroxy-alpha-tocotrienol + H+ + 2 NADPH + 2 O2 -> 13-carboxy-alpha-tocotrienol + 3 H2O + 2 NADP+ in the cytosol. MAR06428 (EC 1.14.13.30), encoded by CYP4F11 or CYP4F22 or CYP4F2 or CYP4F8 or CYP4F3. PMID 10191290, 11997390, 12368403, 11997390, 12368403, 10191290. MetaNetX MNXR103886.
- alpha-tocotrienol + H+ + NADPH + O2 -> 13-hydroxy-alpha-tocotrienol + H2O + NADP+ in the endoplasmic reticulum. MAR06427 (EC 1.14.13.30), encoded by CYP4F11 or CYP4F22 or CYP4F2 or CYP4F8 or CYP4F3. PMID 11997390, 10191290, 12368403, 11997390, 10191290, 12368403. MetaNetX MNXR103914. Closed in the default model.
- 13-hydroxy-alpha-tocotrienol + H+ + 2 NADPH + 2 O2 -> 13-carboxy-alpha-tocotrienol + 3 H2O + 2 NADP+ in the endoplasmic reticulum. MAR06429 (EC 1.14.13.30), encoded by CYP4F11 or CYP4F22 or CYP4F2 or CYP4F8 or CYP4F3. PMID 10191290, 11997390, 12368403, 11997390, 12368403, 10191290. MetaNetX MNXR103886. Closed in the default model.
- 13-carboxy-alpha-tocotrienol + ATP + CoA + 2 H2O + NAD+ -> 11-carboxy-alpha-tocotrienol + AMP + 2 H+ + NADH + PPi + propanoyl-CoA in the mitochondria. MAR06432 (EC 1.1.1.35, 1.3.3.6, 2.3.1.154, 2.3.1.16, 3.1.2.2, 4.2.1.17, 5.1.99.4, 6.2.1.-), encoded by ACAA1 or HSD17B10 or HADHA or ACOX3 or ACOT7 or ACOT8 or ACOT2 or ECHS1 or SLC27A1 or HSD17B4 or BAAT or HADHB or HADH or SLC27A2 or SLC27A3 or AASDH or ACOX1 or ACSF2 or SLC27A4 or ACAA2 or ACSF3 or ACOT4 or ACOT1 or AMACR.
- 11-carboxy-alpha-tocotrienol + ATP + CoA + 2 H2O + NAD+ + O2 -> 9-carboxy-alpha-tocotrienol + acetyl-CoA + AMP + 2 H+ + H2O2 + NADH + PPi in the mitochondria. MAR06433 (EC 1.1.1.35, 1.3.1.34, 1.3.3.6, 2.3.1.16, 3.1.2.2, 3.1.2.27, 4.2.1.17, 5.1.99.4, 5.3.3.8, 6.2.1.-), encoded by ACAA1 or HSD17B10 or HADHA or ACOX3 or ACOT7 or ACOT8 or DECR1 or ACOT2 or ECHS1 or SLC27A1 or HSD17B4 or BAAT or HADHB or HADH or SLC27A2 or SLC27A3 or AASDH or ACOX1 or ACSF2 or SLC27A4 or ACAA2 or ECI1 or ACSF3 or ACOT4 or ACOT1 or ECI2 or AMACR or DECR2.
- 9-carboxy-alpha-tocotrienol + ATP + CoA + 2 H2O + NAD+ -> 7-carboxy-alpha-tocotrienol + AMP + 2 H+ + NADH + PPi + propanoyl-CoA in the mitochondria. MAR06434, no gene assigned.
- 7-carboxy-alpha-tocotrienol + ATP + CoA + 2 H2O + O2 -> 5-carboxy-alpha-chromanol + acetyl-CoA + AMP + H+ + H2O2 + PPi in the mitochondria. MAR06435 (EC 1.1.1.35, 1.3.1.34, 1.3.3.6, 2.3.1.16, 3.1.2.2, 3.1.2.27, 4.2.1.17, 5.1.99.4, 5.3.3.8, 6.2.1.-), encoded by ACAA1 or HSD17B10 or HADHA or ACOX3 or ACOT7 or ACOT8 or DECR1 or ACOT2 or ECHS1 or SLC27A1 or HSD17B4 or BAAT or HADHB or HADH or SLC27A2 or SLC27A3 or AASDH or ACOX1 or ACSF2 or SLC27A4 or ACAA2 or ECI1 or ACSF3 or ACOT4 or ACOT1 or ECI2 or AMACR or DECR2.
- 5-carboxy-alpha-chromanol + ATP + CoA + 2 H2O + NAD+ + O2 -> 3-carboxy-alpha-chromanol + AMP + 2 H+ + H2O2 + NADH + PPi + propanoyl-CoA in the mitochondria. MAR06436 (EC 1.1.1.35, 1.3.3.6, 2.3.1.154, 2.3.1.16, 3.1.2.2, 4.2.1.17, 5.1.99.4, 6.2.1.-), encoded by ACAA1 or HSD17B10 or HADHA or ACOX3 or ACOT7 or ACOT8 or ACOT2 or ECHS1 or SLC27A1 or HSD17B4 or BAAT or HADHB or HADH or SLC27A2 or SLC27A3 or AASDH or ACOX1 or ACSF2 or SLC27A4 or ACAA2 or ACSF3 or ACOT4 or ACOT1 or AMACR.
- gamma-tocotrienol + H+ + NADPH + O2 -> 13-hydroxy-gamma-tocotrienol + H2O + NADP+ in the cytosol. MAR06441 (EC 1.14.13.30), encoded by CYP4F11 or CYP4F22 or CYP4F2 or CYP4F8 or CYP4F3. PMID 11997390, 10191290, 12368403, 11997390, 10191290, 12368403. Closed in the default model.
- 13-hydroxy-gamma-tocotrienol + H+ + 2 NADPH + 2 O2 -> 13-carboxy-gamma-tocotrienol + 3 H2O + 2 NADP+ in the cytosol. MAR06443 (EC 1.14.13.30), encoded by CYP4F11 or CYP4F22 or CYP4F2 or CYP4F8 or CYP4F3. PMID 11997390, 10191290, 12368403, 11997390, 10191290, 12368403. MetaNetX MNXR103906. Closed in the default model.
- gamma-tocotrienol + H+ + NADPH + O2 -> 13-hydroxy-gamma-tocotrienol + H2O + NADP+ in the endoplasmic reticulum. MAR06442 (EC 1.14.13.30), encoded by CYP4F11 or CYP4F22 or CYP4F2 or CYP4F8 or CYP4F3. PMID 11997390, 10191290, 12368403, 11997390, 10191290, 12368403. Closed in the default model.
- 13-hydroxy-gamma-tocotrienol + H+ + 2 NADPH + 2 O2 -> 13-carboxy-gamma-tocotrienol + 3 H2O + 2 NADP+ in the endoplasmic reticulum. MAR06444 (EC 1.14.13.30), encoded by CYP4F11 or CYP4F22 or CYP4F2 or CYP4F8 or CYP4F3. PMID 11997390, 10191290, 12368403, 11997390, 10191290, 12368403. MetaNetX MNXR103906. Closed in the default model.
- 13-carboxy-gamma-tocotrienol + ATP + CoA + 2 H2O + NAD+ -> 11-carboxy-gamma-tocotrienol + AMP + 2 H+ + NADH + PPi + propanoyl-CoA in the mitochondria. MAR06447, no gene assigned. Closed in the default model.
- 11-carboxy-gamma-tocotrienol + ATP + CoA + 2 H2O + NAD+ + O2 -> 9-carboxy-gamma-tocotrienol + acetyl-CoA + AMP + 2 H+ + H2O2 + NADH + PPi in the mitochondria. MAR06448 (EC 1.1.1.35, 1.3.1.34, 1.3.3.6, 2.3.1.16, 3.1.2.2, 3.1.2.27, 4.2.1.17, 5.1.99.4, 5.3.3.8, 6.2.1.-), encoded by ACAA1 or HSD17B10 or HADHA or ACOX3 or ACOT7 or ACOT8 or DECR1 or ACOT2 or ECHS1 or SLC27A1 or HSD17B4 or BAAT or HADHB or HADH or SLC27A2 or SLC27A3 or AASDH or ACOX1 or ACSF2 or SLC27A4 or ACAA2 or ECI1 or ACSF3 or ACOT4 or ACOT1 or ECI2 or AMACR or DECR2. Closed in the default model.
- 9-carboxy-gamma-tocotrienol + ATP + CoA + 2 H2O + NAD+ -> 7-carboxy-gamma-tocotrienol + AMP + 2 H+ + NADH + PPi + propanoyl-CoA in the mitochondria. MAR06450 (EC 1.1.1.35, 1.3.3.6, 2.3.1.154, 2.3.1.16, 3.1.2.2, 4.2.1.17, 5.1.99.4, 6.2.1.-), encoded by ACAA1 or HSD17B10 or HADHA or ACOX3 or ACOT7 or ACOT8 or ACOT2 or ECHS1 or SLC27A1 or HSD17B4 or BAAT or HADHB or HADH or SLC27A2 or SLC27A3 or AASDH or ACOX1 or ACSF2 or SLC27A4 or ACAA2 or ACSF3 or ACOT4 or ACOT1 or AMACR. Closed in the default model.
- 7-carboxy-gamma-tocotrienol + ATP + CoA + 2 H2O + O2 -> 5-carboxy-gamma-chromanol + acetyl-CoA + AMP + H+ + H2O2 + PPi in the mitochondria. MAR06451 (EC 1.1.1.35, 1.3.1.34, 1.3.3.6, 2.3.1.16, 3.1.2.2, 3.1.2.27, 4.2.1.17, 5.1.99.4, 5.3.3.8, 6.2.1.-), encoded by ACAA1 or HSD17B10 or HADHA or ACOX3 or ACOT7 or ACOT8 or DECR1 or ACOT2 or ECHS1 or SLC27A1 or HSD17B4 or BAAT or HADHB or HADH or SLC27A2 or SLC27A3 or AASDH or ACOX1 or ACSF2 or SLC27A4 or ACAA2 or ECI1 or ACSF3 or ACOT4 or ACOT1 or ECI2 or AMACR or DECR2. Closed in the default model.
- 5-carboxy-gamma-chromanol + ATP + CoA + 2 H2O + NAD+ + O2 -> AMP + gamma-carboxyethyl-hydroxychroman + 2 H+ + H2O2 + NADH + PPi + propanoyl-CoA in the mitochondria. MAR06453 (EC 1.1.1.35, 1.3.3.6, 2.3.1.154, 2.3.1.16, 3.1.2.2, 4.2.1.17, 5.1.99.4, 6.2.1.-), encoded by ACAA1 or HSD17B10 or HADHA or ACOX3 or ACOT7 or ACOT8 or ACOT2 or ECHS1 or SLC27A1 or HSD17B4 or BAAT or HADHB or HADH or SLC27A2 or SLC27A3 or AASDH or ACOX1 or ACSF2 or SLC27A4 or ACAA2 or ACSF3 or ACOT4 or ACOT1 or AMACR.
- 5-nitro-gamma-tocopherol <-> gamma-tocopheroxyl-radical + nitrite in the cytosol. MAR06459, no gene assigned. PMID 11890747, 9789014. MetaNetX MNXR103719.
- gamma-tocopheroxyl-radical + H+ <-> gamma-tocopherol in the cytosol. MAR06456, no gene assigned. PMID 9789014.
- 5-nitro-gamma-tocopherol + H2O <-> gamma-tocopherol + H+ + peroxynitrite in the cytosol. MAR06460, no gene assigned. PMID 11890747. MetaNetX MNXR103760.
- gamma-tocopherol + H+ + NADPH + O2 -> 13-hydroxy-gamma-tocopherol + H2O + NADP+ in the cytosol. MAR06464 (EC 1.14.13.30), encoded by CYP4F11 or CYP4F22 or CYP4F2 or CYP4F8 or CYP4F3. PMID 11997390. Rhea 45113, 45112; MetaNetX MNXR103661.
- 13-hydroxy-gamma-tocopherol + H+ + 2 NADPH + 2 O2 -> 13-carboxy-gamma-tocopherol + 3 H2O + 2 NADP+ in the cytosol. MAR06466 (EC 1.14.13.30), encoded by CYP4F11 or CYP4F22 or CYP4F2 or CYP4F8 or CYP4F3. PMID 11997390. MetaNetX MNXR103666.
- gamma-tocopheroxyl-radical + H2O -> 8alpha-hydroxy-gamma-tocopherone + H+ in the cytosol. RE3636C (EC 1.3.3.6), no gene assigned. PMID 10385606, 11722951, 9789014. MetaNetX MNXR103991. Closed in the default model.
- 8alpha-hydroxy-gamma-tocopherone -> gamma-tocopheroxyl-radical + hydroxide in the cytosol. MAR06457, no gene assigned. PMID 10385606, 9789014, 11722951. MetaNetX MNXR103991. Closed in the default model.
- gamma-tocopherol + H+ + NADPH + O2 -> 13-hydroxy-gamma-tocopherol + H2O + NADP+ in the endoplasmic reticulum. MAR06465 (EC 1.14.13.30), encoded by CYP4F11 or CYP4F22 or CYP4F2 or CYP4F8 or CYP4F3. PMID 11997390. Rhea 45113, 45112; MetaNetX MNXR103661. Closed in the default model.
- 13-hydroxy-gamma-tocopherol + H+ + 2 NADPH + 2 O2 -> 13-carboxy-gamma-tocopherol + 3 H2O + 2 NADP+ in the endoplasmic reticulum. MAR06467 (EC 1.14.13.30), encoded by CYP4F11 or CYP4F22 or CYP4F2 or CYP4F8 or CYP4F3. PMID 11997390. MetaNetX MNXR103666. Closed in the default model.
- 13-carboxy-gamma-tocopherol + ATP + CoA + 2 H2O + NAD+ + O2 -> 11-carboxy-gamma-chromanol + AMP + 2 H+ + H2O2 + NADH + PPi + propanoyl-CoA in the mitochondria. MAR06470, no gene assigned.
- 11-carboxy-gamma-chromanol + ATP + CoA + 2 H2O + NAD+ + O2 -> 9-carboxy-gamma-chromanol + acetyl-CoA + AMP + 2 H+ + H2O2 + NADH + PPi in the mitochondria. MAR06471 (EC 1.1.1.35, 1.3.3.6, 2.3.1.154, 2.3.1.16, 3.1.2.2, 4.2.1.17, 5.1.99.4, 6.2.1.-), encoded by ACAA1 or HSD17B10 or HADHA or ACOX3 or ACOT7 or ACOT8 or ACOT2 or ECHS1 or SLC27A1 or HSD17B4 or BAAT or HADHB or HADH or SLC27A2 or SLC27A3 or AASDH or ACOX1 or ACSF2 or SLC27A4 or ACAA2 or ACSF3 or ACOT4 or ACOT1 or AMACR.
- 9-carboxy-gamma-chromanol + ATP + CoA + 2 H2O + NAD+ + O2 -> 7-carboxy-gamma-chromanol + AMP + 2 H+ + H2O2 + NADH + PPi + propanoyl-CoA in the mitochondria. MAR06472 (EC 1.1.1.35, 1.3.3.6, 2.3.1.154, 2.3.1.16, 3.1.2.2, 4.2.1.17, 5.1.99.4, 6.2.1.-), encoded by ACAA1 or HSD17B10 or HADHA or ACOX3 or ACOT7 or ACOT8 or ACOT2 or ECHS1 or SLC27A1 or HSD17B4 or BAAT or HADHB or HADH or SLC27A2 or SLC27A3 or AASDH or ACOX1 or ACSF2 or SLC27A4 or ACAA2 or ACSF3 or ACOT4 or ACOT1 or AMACR.
- 7-carboxy-gamma-chromanol + ATP + CoA + 2 H2O + NAD+ + O2 -> 5-carboxy-gamma-chromanol + acetyl-CoA + AMP + 2 H+ + H2O2 + NADH + PPi in the mitochondria. MAR06473 (EC 1.1.1.35, 1.3.3.6, 2.3.1.154, 2.3.1.16, 3.1.2.2, 4.2.1.17, 5.1.99.4, 6.2.1.-), encoded by ACAA1 or HSD17B10 or HADHA or ACOX3 or ACOT7 or ACOT8 or ACOT2 or ECHS1 or SLC27A1 or HSD17B4 or BAAT or HADHB or HADH or SLC27A2 or SLC27A3 or AASDH or ACOX1 or ACSF2 or SLC27A4 or ACAA2 or ACSF3 or ACOT4 or ACOT1 or AMACR.
- alpha-tocopherol + H+ + NADPH + O2 -> 13-hydroxy-alpha-tocopherol + H2O + NADP+ in the cytosol. MAR06476 (EC 1.14.13.30), encoded by CYP4F11 or CYP4F22 or CYP4F2 or CYP4F8 or CYP4F3. PMID 11997390. MetaNetX MNXR103665.
- 13-hydroxy-alpha-tocopherol + H+ + 2 NADPH + 2 O2 -> 13-carboxy-alpha-tocopherol + 3 H2O + 2 NADP+ in the cytosol. MAR06478 (EC 1.14.13.30), encoded by CYP4F11 or CYP4F22 or CYP4F2 or CYP4F8 or CYP4F3. PMID 11997390. MetaNetX MNXR103662.
- alpha-tocopheryl hydroquinone [cytosol] + ubiquinone [mitochondria] -> alpha-tocopheryl quinone [cytosol] + ubiquinol [mitochondria]. MAR06500, no gene assigned. PMID 9223282, 9223282. MetaNetX MNXR103652. Closed in the default model.
- alpha-tocopherol + H+ + NADPH + O2 -> 13-hydroxy-alpha-tocopherol + H2O + NADP+ in the endoplasmic reticulum. MAR06477 (EC 1.14.13.30), encoded by CYP4F11 or CYP4F22 or CYP4F2 or CYP4F8 or CYP4F3. PMID 11997390. MetaNetX MNXR103665. Closed in the default model.
- 13-hydroxy-alpha-tocopherol + H+ + 2 NADPH + 2 O2 -> 13-carboxy-alpha-tocopherol + 3 H2O + 2 NADP+ in the endoplasmic reticulum. MAR06479 (EC 1.14.13.30), encoded by CYP4F11 or CYP4F22 or CYP4F2 or CYP4F8 or CYP4F3. PMID 11997390. MetaNetX MNXR103662. Closed in the default model.
- 13-carboxy-alpha-tocopherol + ATP + CoA + 2 H2O + NAD+ + O2 -> 11-carboxy-alpha-chromanol + AMP + 2 H+ + H2O2 + NADH + PPi + propanoyl-CoA in the mitochondria. MAR06482, no gene assigned.
- 11-carboxy-alpha-chromanol + ATP + CoA + 2 H2O + NAD+ + O2 -> 9-carboxy-alpha-chromanol + acetyl-CoA + AMP + 2 H+ + H2O2 + NADH + PPi in the mitochondria. MAR06484 (EC 1.1.1.35, 1.3.3.6, 2.3.1.154, 2.3.1.16, 3.1.2.2, 4.2.1.17, 5.1.99.4, 6.2.1.-), encoded by ACAA1 or HSD17B10 or HADHA or ACOX3 or ACOT7 or ACOT8 or ACOT2 or ECHS1 or SLC27A1 or HSD17B4 or BAAT or HADHB or HADH or SLC27A2 or SLC27A3 or AASDH or ACOX1 or ACSF2 or SLC27A4 or ACAA2 or ACSF3 or ACOT4 or ACOT1 or AMACR.
- 9-carboxy-alpha-chromanol + ATP + CoA + 2 H2O + NAD+ + O2 -> 7-carboxy-alpha-chromanol + AMP + 2 H+ + H2O2 + NADH + PPi + propanoyl-CoA in the mitochondria. MAR06486 (EC 1.1.1.35, 1.3.3.6, 2.3.1.154, 2.3.1.16, 3.1.2.2, 4.2.1.17, 5.1.99.4, 6.2.1.-), encoded by ACAA1 or HSD17B10 or HADHA or ACOX3 or ACOT7 or ACOT8 or ACOT2 or ECHS1 or SLC27A1 or HSD17B4 or BAAT or HADHB or HADH or SLC27A2 or SLC27A3 or AASDH or ACOX1 or ACSF2 or SLC27A4 or ACAA2 or ACSF3 or ACOT4 or ACOT1 or AMACR.
- 7-carboxy-alpha-chromanol + ATP + CoA + 2 H2O + NAD+ + O2 -> 5-carboxy-alpha-chromanol + acetyl-CoA + AMP + 2 H+ + H2O2 + NADH + PPi in the mitochondria. MAR06488, no gene assigned.
- alpha-tocopheryl hydroquinone + ubiquinone -> alpha-tocopheryl quinone + ubiquinol in the cytosol. RE2327C (EC 1.14.99.10), no gene assigned. PMID 9223282. MetaNetX MNXR103652. Closed in the default model.
- gamma-carboxyethyl-hydroxychroman + UDP-glucuronate -> gamma-CEHC-glucuronide + UDP in the cytosol. MAR06490 (EC 2.4.1.17), encoded by UGT2B10 or UGT2A3 or UGT2B28 or UGT3A1 or UGT2B4 or UGT1A6 or UGT3A2 or UGT2B7 or UGT2A1 or UGT2B15 or UGT2B17 or UGT2B11 or UGT1A5 or UGT1A9 or UGT1A1 or UGT1A8 or UGT1A10 or UGT1A3 or UGT1A7 or UGT1A4. PMID 10191290. Closed in the default model.
- gamma-CEHC-glucuronide + H2O <-> gamma-carboxyethyl-hydroxychroman + glucuronate + H+ in the cytosol. MAR06492 (EC 3.2.1.31), encoded by KL or GUSB. PMID 10191290, 10191290.
- 3-carboxy-alpha-chromanol + UDP-glucuronate -> alpha-CEHC-glucuronide + UDP in the cytosol. MAR06495 (EC 2.4.1.17), encoded by UGT2B10 or UGT2A3 or UGT2B28 or UGT3A1 or UGT2B4 or UGT1A6 or UGT3A2 or UGT2B7 or UGT2A1 or UGT2B15 or UGT2B17 or UGT2B11 or UGT1A5 or UGT1A9 or UGT1A1 or UGT1A8 or UGT1A10 or UGT1A3 or UGT1A7 or UGT1A4. PMID 10191290. Closed in the default model.
- alpha-CEHC-glucuronide + H2O -> 3-carboxy-alpha-chromanol + glucuronate + H+ in the cytosol. MAR06496 (EC 3.2.1.31), encoded by KL or GUSB. PMID 10191290, 11818531, 11087858, 10690708. Closed in the default model.

Genes: CYP4F11, CYP4F22, CYP4F2, CYP4F8, CYP4F3, ACAA1, HSD17B10, HADHA, ACOX3, ACOT7, ACOT8, ACOT2, ECHS1, SLC27A1, HSD17B4, BAAT, HADHB, HADH, SLC27A2, SLC27A3, AASDH, ACOX1, ACSF2, SLC27A4, ACAA2, ACSF3, ACOT4, ACOT1, AMACR, DECR1, ECI1, ECI2, DECR2, UGT2B10, UGT2A3, UGT2B28, UGT3A1, UGT2B4, UGT1A6, UGT3A2, UGT2B7, UGT2A1, UGT2B15, UGT2B17, UGT2B11, UGT1A5, UGT1A9, UGT1A1, UGT1A8, UGT1A10, UGT1A3, UGT1A7, UGT1A4, KL, GUSB